AGORA2 Mycoplasma pneumoniae PO1: Transport, extracellular
Organism: Mycoplasma pneumoniae PO1
119 reactions and 17 genes.
Reactions are grouped by the subsystem they have in other AGORA2 strains.

1. 2-Demethylmenaquinone 8 uptake via ABC transporter
   2-Demethylmenaquinone 8 [extracellular] + ATP [cytoplasm] + H2O [cytoplasm] → 2-Demethylmenaquinone 8 [cytoplasm] + ADP [cytoplasm] + H+ [cytoplasm] + phosphate [cytoplasm]

2. 4-aminobenzoic acid transport via proton symport
   4-Aminobenzoate [extracellular] + H+ [extracellular] → 4-Aminobenzoate [cytoplasm] + H+ [cytoplasm]

3. Acetaldehyde Reversible Transport
   Acetaldehyde [extracellular] ⇌ Acetaldehyde [cytoplasm]

4. N-Acetyl-D-glucosamine transport via PEP:Pyr PTS, EC 2.7.1.69
   N-acetyl-D-glucosamine [extracellular] + Phosphoenolpyruvate [cytoplasm] → N-acetyl-D-glucosamine 6-phosphate(2-) [cytoplasm] + Pyruvate [cytoplasm]
   Genes: C680_RS03560 and unknown genes

5. Transport of Pyruvate Reversible via Proton Symport
   H+ [extracellular] + Pyruvate [extracellular] ⇌ H+ [cytoplasm] + Pyruvate [cytoplasm]

6. acetate transporter
   Acetate [extracellular] ⇌ Acetate [cytoplasm]

7. adenine transport in via proton symport
   Adenine [extracellular] + H+ [extracellular] → Adenine [cytoplasm] + H+ [cytoplasm]

8. adenosine transport in via proton symport
   Adenosine [extracellular] + H+ [extracellular] → Adenosine [cytoplasm] + H+ [cytoplasm]

9. Adenosylcobalamin transport via ABC system
   Adenosylcobalamin [extracellular] + ATP [cytoplasm] + H2O [cytoplasm] → Adenosylcobalamin [cytoplasm] + ADP [cytoplasm] + H+ [cytoplasm] + phosphate [cytoplasm]

10. L-alanyl-L-aspartate transport via ABC system
   L-alanyl-L-aspartate [extracellular] + ATP [cytoplasm] + H2O [cytoplasm] → ADP [cytoplasm] + L-alanyl-L-aspartate [cytoplasm] + H+ [cytoplasm] + phosphate [cytoplasm]
   Genes: C680_RS01205

11. L-alanyl-L-glutamine transport via ABC system
   L-alanyl-L-glutamine [extracellular] + ATP [cytoplasm] + H2O [cytoplasm] → ADP [cytoplasm] + L-alanyl-L-glutamine [cytoplasm] + H+ [cytoplasm] + phosphate [cytoplasm]
   Genes: C680_RS01205

12. L-alanyl-L-glutamate transport via ABC system
   L-alanyl-L-glutamate [extracellular] + ATP [cytoplasm] + H2O [cytoplasm] → ADP [cytoplasm] + L-alanyl-L-glutamate [cytoplasm] + H+ [cytoplasm] + phosphate [cytoplasm]
   Genes: C680_RS01205

13. L-alanylglycine transport via ABC system
   L-alanylglycine [extracellular] + ATP [cytoplasm] + H2O [cytoplasm] → ADP [cytoplasm] + L-alanylglycine [cytoplasm] + H+ [cytoplasm] + phosphate [cytoplasm]
   Genes: C680_RS01205

14. L-alanyl-L-histidine transport via ABC system
   L-alanyl-L-histidine [extracellular] + ATP [cytoplasm] + H2O [cytoplasm] → ADP [cytoplasm] + L-alanyl-L-histidine [cytoplasm] + H+ [cytoplasm] + phosphate [cytoplasm]
   Genes: C680_RS01205

15. L-alanyl-L-leucine transport via ABC system
   L-alanyl-L-leucine [extracellular] + ATP [cytoplasm] + H2O [cytoplasm] → ADP [cytoplasm] + L-alanyl-L-leucine [cytoplasm] + H+ [cytoplasm] + phosphate [cytoplasm]
   Genes: C680_RS01205

16. L-alanyl-L-threonine transport via ABC system
   L-alanyl-L-threonine [extracellular] + ATP [cytoplasm] + H2O [cytoplasm] → ADP [cytoplasm] + L-alanyl-L-threonine [cytoplasm] + H+ [cytoplasm] + phosphate [cytoplasm]
   Genes: C680_RS01205

17. L-Alanine Reversible Transport via Proton Symport
   L-alanine [extracellular] + H+ [extracellular] ⇌ L-alanine [cytoplasm] + H+ [cytoplasm]

18. arbutin transport via PEP:Pyr PTS
   Arbutin [extracellular] + Phosphoenolpyruvate [cytoplasm] → Arbutin 6-phosphate [cytoplasm] + Pyruvate [cytoplasm]
   Genes: unknown genes and C680_RS03560 and unknown genes

19. L-arabinose transport via ABC system, EC 3.6.3.17
   L-arabinose [extracellular] + ATP [cytoplasm] + H2O [cytoplasm] → ADP [cytoplasm] + L-arabinose [cytoplasm] + H+ [cytoplasm] + phosphate [cytoplasm]
   Genes: C680_RS00785

20. L arginine transport in via proton symport
   L-arginine [extracellular] + H+ [extracellular] → L-arginine [cytoplasm] + H+ [cytoplasm]

21. L-asparagine reversible transport via proton symport
   L-asparagine [extracellular] + H+ [extracellular] ⇌ L-asparagine [cytoplasm] + H+ [cytoplasm]

22. L-aspartate reversible transport via proton symport
   L-aspartate [extracellular] + H+ [extracellular] ⇌ L-aspartate [cytoplasm] + H+ [cytoplasm]

23. Calcium transport via proton antiport, irreversible
   calcium(2+) [extracellular] + H+ [cytoplasm] → calcium(2+) [cytoplasm] + H+ [extracellular]

24. L-cysteinylglycine transport via ABC system
   ATP [cytoplasm] + L-cysteinylglycine [extracellular] + H2O [cytoplasm] → ADP [cytoplasm] + L-cysteinylglycine [cytoplasm] + H+ [cytoplasm] + phosphate [cytoplasm]
   Genes: C680_RS01205

25. Cholesterol uptake (extracellular)
   cholesterol [extracellular] → cholesterol [cytoplasm]

26. CO2 Transporter via Diffusion
   CO2 [extracellular] ⇌ CO2 [cytoplasm]

27. cobalt transport in/out via permease (no H+)
   Co2+ [cytoplasm] ⇌ Co2+ [extracellular]

28. cytosine transport inout via proton symporter
   cytosine [extracellular] + H+ [extracellular] ⇌ cytosine [cytoplasm] + H+ [cytoplasm]

29. L-cysteine reversible transport via proton symport
   L-cysteine [extracellular] + H+ [extracellular] ⇌ L-cysteine [cytoplasm] + H+ [cytoplasm]

30. deoxyadenosine transport in via proton symport reversible
   2-deoxyadenosine [extracellular] + H+ [extracellular] ⇌ 2-deoxyadenosine [cytoplasm] + H+ [cytoplasm]

31. deoxycytidine transport in via proton symport reversible
   Deoxycytidine [extracellular] + H+ [extracellular] ⇌ Deoxycytidine [cytoplasm] + H+ [cytoplasm]

32. Gemcitabine (2,2-difluorodeoxycytidine) Purine nucleoside ABC transporter
   ATP [cytoplasm] + Gemcitabine [extracellular] + H2O [cytoplasm] → ADP [cytoplasm] + Gemcitabine [cytoplasm] + H+ [cytoplasm] + phosphate [cytoplasm]

33. 2,2-Difluorodeoxyuridine export
   2,2-Difluorodeoxyuridine [cytoplasm] → 2,2-Difluorodeoxyuridine [extracellular]

34. dTTP irreversible uniport
   dTTP [cytoplasm] → dTTP [extracellular]

35. iron (II) transport via ABC system
   ATP [cytoplasm] + Fe2+ [extracellular] + H2O [cytoplasm] → ADP [cytoplasm] + Fe2+ [cytoplasm] + H+ [cytoplasm] + phosphate [cytoplasm]

36. iron (III) transport via ABC system, EC 3.6.3.30
   ATP [cytoplasm] + Fe3+ [extracellular] + H2O [cytoplasm] → ADP [cytoplasm] + Fe3+ [cytoplasm] + H+ [cytoplasm] + phosphate [cytoplasm]

37. formate transport via diffusion
   Formate [extracellular] ⇌ Formate [cytoplasm]

38. D-fructose transport via PEP:Pyr PTS
   D-Fructose [extracellular] + Phosphoenolpyruvate [cytoplasm] → D-Fructose 1-phosphate [cytoplasm] + Pyruvate [cytoplasm]
   Genes: C680_RS00435 and C680_RS03560 and C680_RS00435 and unknown gene and C680_RS00435

39. fumarate reversible transport via symport
   Fumarate [extracellular] + H+ [extracellular] ⇌ Fumarate [cytoplasm] + H+ [cytoplasm]

40. Galactitol transport via PEP:Pyr PTS
   galactitol [extracellular] + Phosphoenolpyruvate [cytoplasm] → Galactitol 1-phosphate [cytoplasm] + Pyruvate [cytoplasm]
   Genes: C680_RS03560 and unknown genes

41. D-glucosamine transport via PEP:Pyr PTS
   D-Glucosamine [extracellular] + Phosphoenolpyruvate [cytoplasm] → D-Glucosamine 6-phosphate [cytoplasm] + Pyruvate [cytoplasm]
   Genes: C680_RS03560 and unknown gene

42. D-glucose transport via ABC system, EC 3.6.3.17
   ATP [cytoplasm] + D-glucose [extracellular] + H2O [cytoplasm] → ADP [cytoplasm] + D-glucose [cytoplasm] + H+ [cytoplasm] + phosphate [cytoplasm]
   Genes: C680_RS00785

43. D-glucose transport via PEP:Pyr PTS
   D-glucose [extracellular] + Phosphoenolpyruvate [cytoplasm] → D-Glucose 6-phosphate [cytoplasm] + Pyruvate [cytoplasm]
   Genes: unknown gene and C680_RS03560 and unknown genes

44. L-glutamine reversible transport via proton symport
   L-glutamine [extracellular] + H+ [extracellular] ⇌ L-glutamine [cytoplasm] + H+ [cytoplasm]

45. L-glutamate transport via proton symport, reversible
   L-glutamate [extracellular] + H+ [extracellular] ⇌ L-glutamate [cytoplasm] + H+ [cytoplasm]

46. Glycyl-L-asparagine transport via ABC system
   ATP [cytoplasm] + Glycyl-L-asparagine [extracellular] + H2O [cytoplasm] → ADP [cytoplasm] + Glycyl-L-asparagine [cytoplasm] + H+ [cytoplasm] + phosphate [cytoplasm]
   Genes: C680_RS01205

47. Glycyl-L-aspartate transport via ABC system
   ATP [cytoplasm] + Glycyl-L-aspartate [extracellular] + H2O [cytoplasm] → ADP [cytoplasm] + Glycyl-L-aspartate [cytoplasm] + H+ [cytoplasm] + phosphate [cytoplasm]
   Genes: C680_RS01205

48. Gly-Cys ABC transporter
   ATP [cytoplasm] + Gly-Cys [extracellular] + H2O [cytoplasm] → ADP [cytoplasm] + Gly-Cys [cytoplasm] + H+ [cytoplasm] + phosphate [cytoplasm]
   Genes: C680_RS01205

49. Glycerol Transport via Channel
   Glycerol [cytoplasm] ⇌ Glycerol [extracellular]
   Genes: C680_RS00230

50. Glycyl-L-glutamine transport via ABC system
   ATP [cytoplasm] + Glycyl-L-glutamine [extracellular] + H2O [cytoplasm] → ADP [cytoplasm] + Glycyl-L-glutamine [cytoplasm] + H+ [cytoplasm] + phosphate [cytoplasm]
   Genes: C680_RS01205

51. Glycyl-L-glutamate transport via ABC system
   ATP [cytoplasm] + Glycyl-L-glutamate [extracellular] + H2O [cytoplasm] → ADP [cytoplasm] + Glycyl-L-glutamate [cytoplasm] + H+ [cytoplasm] + phosphate [cytoplasm]
   Genes: C680_RS01205

52. Transport of Glycylleucine by the Apical Pept1 Amino Acid Transporters
   Glycylleucine [extracellular] + H+ [extracellular] → Glycylleucine [cytoplasm] + H+ [cytoplasm]
   Genes: C680_RS01205

53. Glycyl-L-methionine transport via ABC system
   ATP [cytoplasm] + Glycyl-L-methionine [extracellular] + H2O [cytoplasm] → ADP [cytoplasm] + Glycyl-L-methionine [cytoplasm] + H+ [cytoplasm] + phosphate [cytoplasm]
   Genes: C680_RS01205

54. Glycyl-L-phenylalanine transport via ABC system
   ATP [cytoplasm] + Glycylphenylalanine [extracellular] + H2O [cytoplasm] → ADP [cytoplasm] + Glycylphenylalanine [cytoplasm] + H+ [cytoplasm] + phosphate [cytoplasm]
   Genes: C680_RS01205

55. Glycyl-L-proline transport via ABC system
   ATP [cytoplasm] + Glycylproline [extracellular] + H2O [cytoplasm] → ADP [cytoplasm] + Glycylproline [cytoplasm] + H+ [cytoplasm] + phosphate [cytoplasm]
   Genes: C680_RS01205

56. Glycyl-L-tyrosine transport via ABC system
   ATP [cytoplasm] + Glycyl-L-tyrosine [extracellular] + H2O [cytoplasm] → ADP [cytoplasm] + Glycyl-L-tyrosine [cytoplasm] + H+ [cytoplasm] + phosphate [cytoplasm]
   Genes: C680_RS01205

57. oxidized glutathione irreversible uniport
   Oxidized glutathione [extracellular] → Oxidized glutathione [cytoplasm]

58. guanine transport in via proton symport
   Guanine [extracellular] + H+ [extracellular] → Guanine [cytoplasm] + H+ [cytoplasm]

59. H2O Transport via Diffusion
   H2O [extracellular] ⇌ H2O [cytoplasm]

60. h2s transport (diffusion)
   Hydrogen sulfide [extracellular] ⇌ Hydrogen sulfide [cytoplasm]

61. Heme transport via ABC system, EC 3.6.3.41
   ATP [cytoplasm] + H2O [cytoplasm] + Protoheme [extracellular] → ADP [cytoplasm] + H+ [cytoplasm] + Protoheme [cytoplasm] + phosphate [cytoplasm]

62. L-histidine reversible transport via proton symport
   H+ [extracellular] + L-histidine [extracellular] ⇌ H+ [cytoplasm] + L-histidine [cytoplasm]

63. Hypoxanthine Transport
   Hypoxanthine [extracellular] ⇌ Hypoxanthine [cytoplasm]

64. L-isoleucine reversible transport via proton symport
   H+ [extracellular] + L-isoleucine [extracellular] ⇌ H+ [cytoplasm] + L-isoleucine [cytoplasm]

65. inosine transport in via proton symport, irreversible
   H+ [extracellular] + Inosine [extracellular] → H+ [cytoplasm] + Inosine [cytoplasm]

66. L-leucine reversible transport via proton symport
   H+ [extracellular] + L-leucine [extracellular] ⇌ H+ [cytoplasm] + L-leucine [cytoplasm]

67. L-lysine reversible transport via proton symport
   H+ [extracellular] + L-lysine [extracellular] ⇌ H+ [cytoplasm] + L-lysine [cytoplasm]

68. L-lactate reversible transport in via proton symport irreversible
   H+ [extracellular] + L-lactate [extracellular] → H+ [cytoplasm] + L-lactate [cytoplasm]

69. maltose transport via ABC system, EC 3.6.3.19
   ATP [cytoplasm] + H2O [cytoplasm] + Maltose [extracellular] → ADP [cytoplasm] + H+ [cytoplasm] + Maltose [cytoplasm] + phosphate [cytoplasm]
   Genes: C680_RS00785

70. maltose transport via PEP:Pyr PTS
   Maltose [extracellular] + Phosphoenolpyruvate [cytoplasm] → Maltose 6-phosphate [cytoplasm] + Pyruvate [cytoplasm]
   Genes: unknown genes and C680_RS03560 and unknown gene

71. D-mannose transport via PEP:Pyr PTS
   D-Mannose [extracellular] + Phosphoenolpyruvate [cytoplasm] → D-Mannose 6-phosphate [cytoplasm] + Pyruvate [cytoplasm]
   Genes: unknown genes and C680_RS03560 and unknown genes

72. L-methionyl-L-alanine transport via ABC system
   ATP [cytoplasm] + H2O [cytoplasm] + L-methionyl-L-alanine [extracellular] → ADP [cytoplasm] + H+ [cytoplasm] + L-methionyl-L-alanine [cytoplasm] + phosphate [cytoplasm]
   Genes: C680_RS01205

73. L-methionine reversible transport via proton symport
   H+ [extracellular] + L-methionine [extracellular] ⇌ H+ [cytoplasm] + L-methionine [cytoplasm]

74. magnesium transport via ABC system, EC 3.6.3.2
   ATP [cytoplasm] + H2O [cytoplasm] + magnesium [extracellular] → ADP [cytoplasm] + H+ [cytoplasm] + magnesium [cytoplasm] + phosphate [cytoplasm]

75. Menaquinone Secretion/ Uptake (Menaquinone 8)
   Menaquinone 8 [cytoplasm] ⇌ Menaquinone 8 [extracellular]

76. mannitol transport via PEP:Pyr PTS
   D-Mannitol [extracellular] + Phosphoenolpyruvate [cytoplasm] → D-Mannitol 1-phosphate [cytoplasm] + Pyruvate [cytoplasm]
   Genes: unknown genes and C680_RS03560 and unknown genes

77. manganese transport in via proton symport
   H+ [extracellular] + Mn2+ [extracellular] → H+ [cytoplasm] + Mn2+ [cytoplasm]

78. Nicotinic acid transport by proton symport reversible
   H+ [cytoplasm] + Nicotinate [cytoplasm] ⇌ H+ [extracellular] + Nicotinate [extracellular]

79. Nicotinamide transport by proton symport reversible
   H+ [cytoplasm] + Nicotinamide [cytoplasm] ⇌ H+ [extracellular] + Nicotinamide [extracellular]

80. Transport of Ammonium ion, EC 3.2.1.18
   Ammonium [extracellular] ⇌ Ammonium [cytoplasm]

81. O2 transport in via diffusion
   O2 [extracellular] → O2 [cytoplasm]

82. orntithine reversible transport in via proton symport
   H+ [extracellular] + Ornithine [extracellular] ⇌ H+ [cytoplasm] + Ornithine [cytoplasm]

83. Orotate Transporter
   H+ [extracellular] + Orotate [extracellular] → H+ [cytoplasm] + Orotate [cytoplasm]

84. L-phenylalanine reversible transport via proton symport
   H+ [extracellular] + L-phenylalanine [extracellular] ⇌ H+ [cytoplasm] + L-phenylalanine [cytoplasm]

85. phosphate transport via ABC system, EC 3.6.3.27
   ATP [cytoplasm] + H2O [cytoplasm] + phosphate [extracellular] → ADP [cytoplasm] + H+ [cytoplasm] + 2 phosphate [cytoplasm]
   Genes: C680_RS03465 and unknown gene and C680_RS03470 and C680_RS03470

86. Pantothenate transport via ECF transporter
   ATP [cytoplasm] + H2O [cytoplasm] + (R)-Pantothenate [extracellular] → ADP [cytoplasm] + H+ [cytoplasm] + phosphate [cytoplasm] + (R)-Pantothenate [cytoplasm]

87. L-Proline Reversible Transport via Proton Symport
   H+ [extracellular] + L-proline [extracellular] ⇌ H+ [cytoplasm] + L-proline [cytoplasm]

88. Putrescine-ABC transport, EC 3.6.3.31
   ATP [cytoplasm] + H2O [cytoplasm] + Putrescine [extracellular] → ADP [cytoplasm] + H+ [cytoplasm] + phosphate [cytoplasm] + Putrescine [cytoplasm]
   Genes: C680_RS00310 and unknown genes and C680_RS00315 and C680_RS00320 and unknown gene

89. Pyridoxamine transport via ECF transporter
   ATP [cytoplasm] + H2O [cytoplasm] + Pyridoxamine [extracellular] → ADP [cytoplasm] + H+ [cytoplasm] + phosphate [cytoplasm] + Pyridoxamine [cytoplasm]

90. Pyridoxine transport via ECF transporter
   ATP [cytoplasm] + H2O [cytoplasm] + Pyridoxine [extracellular] → ADP [cytoplasm] + H+ [cytoplasm] + phosphate [cytoplasm] + Pyridoxine [cytoplasm]

91. Pyridoxal transport via ECF transporter
   ATP [cytoplasm] + H2O [cytoplasm] + Pyridoxal [extracellular] → ADP [cytoplasm] + H+ [cytoplasm] + phosphate [cytoplasm] + Pyridoxal [cytoplasm]

92. Ubiquinone-8 uptake via ABC transporter
   ATP [cytoplasm] + H2O [cytoplasm] + Ubiquinone-8 [extracellular] → ADP [cytoplasm] + H+ [cytoplasm] + phosphate [cytoplasm] + Ubiquinone-8 [cytoplasm]

93. riboflavin transport in via proton symport reversible
   H+ [extracellular] + Riboflavin [extracellular] ⇌ H+ [cytoplasm] + Riboflavin [cytoplasm]

94. salicin transport via PEP:Pyr PTS
   Phosphoenolpyruvate [cytoplasm] + Salicin [extracellular] → Pyruvate [cytoplasm] + Salicin 6-phosphate [cytoplasm]
   Genes: unknown genes and C680_RS03560 and unknown genes

95. D sorbitol transport via PEPPyr PTS
   Phosphoenolpyruvate [cytoplasm] + D-glucitol [extracellular] → Pyruvate [cytoplasm] + D-Sorbitol 6-phosphate [cytoplasm]
   Genes: C680_RS03560 and unknown genes

96. L-serine reversible transport via proton symport
   H+ [extracellular] + L-serine [extracellular] ⇌ H+ [cytoplasm] + L-serine [cytoplasm]

97. Siroheme transport via ABC system
   ATP [cytoplasm] + H2O [cytoplasm] + Siroheme [extracellular] → ADP [cytoplasm] + H+ [cytoplasm] + phosphate [cytoplasm] + Siroheme [cytoplasm]

98. sulfate transport in via proton symport
   H+ [extracellular] + sulfate [extracellular] ⇌ H+ [cytoplasm] + sulfate [cytoplasm]

99. spermidine transport via ABC system, EC 3.6.3.31
   ATP [cytoplasm] + H2O [cytoplasm] + Spermidine [extracellular] → ADP [cytoplasm] + H+ [cytoplasm] + phosphate [cytoplasm] + Spermidine [cytoplasm]
   Genes: C680_RS00315 and unknown gene and C680_RS00320 and C680_RS00310 and unknown genes

100. succinate transport via proton symport
   H+ [extracellular] + Succinate [extracellular] ⇌ H+ [cytoplasm] + Succinate [cytoplasm]

101. sucrose transport via PEP:Pyr PTS, EC 2.7.1.69
   Phosphoenolpyruvate [cytoplasm] + Sucrose [extracellular] → Pyruvate [cytoplasm] + Sucrose 6-phosphate [cytoplasm]
   Genes: unknown genes and C680_RS03560

102. Thymidine Transport in via Proton Symport Reversible
   H+ [extracellular] + Thymidine [extracellular] ⇌ H+ [cytoplasm] + Thymidine [cytoplasm]

103. Thiamine Transport in via Proton Antiport
   H+ [cytoplasm] + Thiamin [extracellular] ⇌ H+ [extracellular] + Thiamin [cytoplasm]

104. L-threonine reversible transport via proton symport
   H+ [extracellular] + L-threonine [extracellular] ⇌ H+ [cytoplasm] + L-threonine [cytoplasm]

105. trehalose transport via PEP:Pyr PTS, EC 2.7.1.69
   Phosphoenolpyruvate [cytoplasm] + Trehalose [extracellular] → Pyruvate [cytoplasm] + alpha,alpha-Trehalose 6-phosphate [cytoplasm]
   Genes: unknown gene and C680_RS03560 and unknown genes

106. L-tryptophan reversible transport via proton symport
   H+ [extracellular] + L-tryptophan [extracellular] ⇌ H+ [cytoplasm] + L-tryptophan [cytoplasm]

107. L-tyrosine reversible transport via proton symport
   H+ [extracellular] + L-tyrosine [extracellular] ⇌ H+ [cytoplasm] + L-tyrosine [cytoplasm]

108. uracil transport in via proton symport
   H+ [extracellular] + uracil [extracellular] → H+ [cytoplasm] + uracil [cytoplasm]

109. L-valine reversible transport via proton symport
   H+ [extracellular] + L-valine [extracellular] ⇌ H+ [cytoplasm] + L-valine [cytoplasm]

110. xanthine transport in via proton symport
   H+ [extracellular] + Xanthine [extracellular] → H+ [cytoplasm] + Xanthine [cytoplasm]

111. Diffusion
   Pyridoxal 5-phosphate [extracellular] ⇌ Pyridoxal 5-phosphate [cytoplasm]

112. Active Transport
   Citrate [extracellular] + H+ [extracellular] ⇌ Citrate [cytoplasm] + H+ [cytoplasm]

113. Free Diffusion
   formaldehyde [extracellular] ⇌ formaldehyde [cytoplasm]

114. Major Facilitator(MFS) TCDB:2.A.1.14.6
   Chloride [extracellular] ⇌ Chloride [cytoplasm]

115. Folate Transport by ABCa11
   ATP [cytoplasm] + Folate [cytoplasm] + H2O [cytoplasm] → ADP [cytoplasm] + Folate [extracellular] + H+ [cytoplasm] + phosphate [cytoplasm]
   Genes: 1233262.3.423_27.peg or 1233262.3.424_27.peg or 1233262.3.441_25.peg or 1233262.3.677_26.peg or 1233262.3.713_25.peg

116. Folate Transport via Proton Symport
   Folate [extracellular] + H+ [extracellular] ⇌ Folate [cytoplasm] + H+ [cytoplasm]

117. potassium transport via uniport reversible (facilitated diffusion)
   potassium [extracellular] ⇌ potassium [cytoplasm]

118. potassium proton antiporter irreversible
   H+ [extracellular] + potassium [cytoplasm] → H+ [cytoplasm] + potassium [extracellular]
   Genes: C680_RS02615 or C680_RS02620

119. Zinc transport out via antiport
   H+ [extracellular] + potassium [extracellular] + Zinc [cytoplasm] ⇌ H+ [cytoplasm] + potassium [cytoplasm] + Zinc [extracellular]